Lipopolysaccharide biosynthesis in Clostridium fessum
Subsystem of 2126740.109 (emmamglass/ProbioticsAndWomensHealth), a genome-scale metabolic model of Clostridium fessum. It holds 9 reactions and 9 genes.
The model file names no subsystems; reactions are grouped by the subsystem or pathway that their identifiers have in BiGG, VMH, KEGG or MetaCyc, so a group may be only a fragment of its pathway.
Gene identifiers with a prefix, such as cso:CLS_02710, appear to be sequence matches in KEGG and can belong to other species.

- KDO + CTP → CMP-KDO + PPi + H+ in the cytosol. CTP:3-deoxy-D-manno-octulosonate cytidylyltransferase (EC 2.7.7.38), encoded by cso:CLS_02710 or lyj:FKV23_08795.
- kdo2-lipid a + ACP ⇌ Lauroyl-KDO2-lipid IV(A) + Myristoyl-ACP in the cytosol. Endotoxin Synthesis (myristoyl transferase) (EC 2.3.1.-), encoded by btrh:F543_17070.
- Sedoheptulose7-phosphate ⇌ D-Glycero-D-manno-heptose7-phosphate in the cytosol. sedoheptulose 7-phosphate isomerase (EC 5.3.1.28), encoded by cso:CLS_35550.
- Sedoheptulose7-phosphate ⇌ (5R)-5-[(1R)-1-hydroxy-2-(phosphonatooxy)ethyl]-alpha-D-lyxopyranose in the cytosol. D-glycero-alpha-D-manno-heptose 7-phosphate aldose-ketose-isomerase (EC 5.3.1.28), encoded by cso:CLS_35550.
- (5R)-5-[(1R)-1-hydroxy-2-(phosphonatooxy)ethyl]-alpha-D-lyxopyranose + ATP ⇌ (5R)-5-[(1R)-1-hydroxy-2-(phosphonatooxy)ethyl]-1-O-phosphonato-alpha-D-lyxopyranose + ADP + H+ in the cytosol. ATP:D-glycero-alpha-D-manno-heptose 7-phosphate 1-phosphotransferase (EC 2.7.1.168), encoded by rto:RTO_07330 or cso:CLS_35520.
- H2O + (5R)-5-[(1R)-1-hydroxy-2-(phosphonatooxy)ethyl]-1-O-phosphonato-alpha-D-lyxopyranose ⇌ 1-O-phosphonato-D-glycero-alpha-D-manno-heptopyranose + Phosphate in the cytosol. D-Glycero-Alpha-D-Manno-Heptose 1,7-Bisphosphate 7-Phosphohydrolase (EC 3.1.3.83), encoded by cbol:CGC65_03670.
- 1-O-phosphonato-D-glycero-alpha-D-manno-heptopyranose + GTP ⇌ GDP-D-alpha-D-heptose + PPi in the cytosol. Gtp:D-Glycero-Alpha-D-Manno-Heptose 1-Phosphate Guanylyltransferase (EC 2.7.7.71), encoded by csh:Closa_3799.
- UDP-2,3-bis(3-hydroxytetradecanoyl)glucosamine + Lipid X ⇌ Lipid A disaccharide + UDP in the cytosol. Udp-2,3-Bis(3-Hydroxytetradecanoyl)Glucosamine:2,3-Bis-(3-Hydroxytetradecanoyl)-Alpha-D-Glucosaminyl-1-Phosphate 2,3-Bis(3-Hydroxytetradecanoyl)-Glucosaminyltransferase (EC 2.4.1.182), encoded by bacc:BRDCF_p905.
- D-Glycero-D-manno-heptose1-7-bisphosphate + H2O ⇌ D-Glycero-D-manno-heptose1-phosphate + Phosphate in the cytosol. D-Glycero-Beta-D-Manno-Heptose 1,7-Bisphosphate 7-Phosphohydrolase (EC 3.1.3.82), encoded by cbol:CGC65_03670.